AGORA2 Staphylococcus aureus KT 314250: genome-scale metabolic model of Staphylococcus aureus KT 314250 (version 2.01)
AGORA2 reconstructs the metabolism of human-associated microbes: drafts from KBase/ModelSEED refined with the DEMETER pipeline (Heinken et al. 2023, PMID 36658342).

The model has 1393 reactions, 1164 metabolites and 824 genes. Metabolites by compartment: cytosol 1002, extracellular space 162.

Subsystems (reactions, genes):
- Transport, extracellular: 188, 151
- Exchange/demand reaction: 180, 111
- Glycerophospholipid metabolism: 157, 21
- Fatty acid synthesis: 124, 10
- Cell wall biosynthesis: 71, 31
- Nucleotide interconversion: 67, 30
- Valine, leucine, and isoleucine metabolism: 33, 26
- Glycolysis/gluconeogenesis: 33, 33
- Ubiquinone and other terpenoid-quinone biosynthesis: 24, 9
- Arginine and proline metabolism: 24, 25
- Folate metabolism: 24, 18
- Pyrimidine synthesis: 23, 14
- Pyruvate metabolism: 22, 27
- Glycine, serine, alanine, and threonine metabolism: 22, 23
- Citric acid cycle: 21, 21
- Pentose phosphate pathway: 20, 18
- Methionine and cysteine metabolism: 19, 20
- Peptide metabolism: 18, 3
- Histidine metabolism: 17, 16
- Reactions with no subsystem: 15, 20
- Vitamin B2 metabolism: 14, 13
- Aminosugar metabolism: 13, 16
- Vitamin B12 metabolism: 11, 3
- CoA synthesis: 11, 11
- Purine synthesis: 11, 11
- Phenylalanine metabolism: 11, 11
- Purine catabolism: 10, 9
- Heme synthesis: 10, 10
- Pyrimidine catabolism: 10, 4
- NAD metabolism: 10, 8
- Galactose metabolism: 9, 6
- Tryptophan metabolism: 9, 14
- Fatty acid oxidation: 9, 8
- Thiamine metabolism: 9, 9
- Lysine metabolism: 8, 8
- Alanine and aspartate metabolism: 8, 8
- Glutamate metabolism: 7, 8
- Terpenoid backbone biosynthesis: 7, 5
- Glyoxylate and dicarboxylate metabolism: 7, 9
- Glutathione metabolism: 6, 4
- Urea cycle: 6, 7
- Cholesterol metabolism: 6, 5
- Fructose and mannose metabolism: 6, 6
- Propanoate metabolism: 5, 6
- Butanoate metabolism: 5, 5
- Biotin metabolism: 5, 6
- Squalene and cholesterol synthesis: 5, 5
- Starch and sucrose metabolism: 5, 4
- Unassigned: 5, 4
- Beta-alanine metabolism: 4, 3
- Drug metabolism: 4, 3
- Nucleotide salvage pathway: 4, 4
- Vitamin B6 metabolism: 3, 4
- Pentose and glucuronate interconversions: 3, 3
- Tetrahydrobiopterin metabolism: 3, 2
- Naphthalene degradation: 3, 1
- Inositol phosphate metabolism: 3, 1
- Tyrosine metabolism: 3, 4
- ROS detoxification: 3, 8
- Polycyclic aromatic hydrocarbon degradation: 2, 1
- Aminobenzoate degradation: 2, 2
- Methane metabolism: 2, 2
- Oxidative phosphorylation: 2, 5
- tRNA Charging: 2, 2
- Nitrogen metabolism: 2, 1
- Sulfur metabolism: 2, 4
- Benzoate degradation: 1, 1
- Miscellaneous: 1, 0
- Selenoamino acid metabolism: 1, 1
- Biosynthesis of siderophore group nonribosomal peptides: 1, 1
- Lipoate metabolism: 1, 2
- Others: 1, 1